bsubtilis (hollowjellyfish0405/GEM-Analysis-gapseq-AlphaGEM-Zebrafish): leukotriene biosynthesis
Organism: an organism or community that the file does not name
12 reactions and 2 genes.

- H2O + GSH → L-Glutamate + Cys-Gly in the cytosol. glutathione gamma-glutamylaminopeptidase (EC 3.4.19.13), encoded by sp_O05218_O05218 or sp_P54422_P54422.
- H2O + Leukotriene C4 ⇌ L-Glutamate + LTD4 in the cytosol. leukotriene-C4 hydrolase (EC 2.3.2.2), encoded by sp_O05218_O05218 or sp_P54422_P54422.
- L-Glutamate + L-3-Cyanoalanine ⇌ H2O + gamma-Glutamyl-beta-cyanoalanine in the cytosol. (5-Glutamyl)-peptide:amino-acid 5-glutamyltransferase (EC 2.3.2.2), encoded by sp_O05218_O05218 or sp_P54422_P54422.
- H+ + L-Glutamate + L-3-Cyanoalanine → H2O + CO2 + gamma-Glutamyl-3-aminopropiononitrile in the cytosol. gamma-glutamyltranspeptidase family protein (EC 2.3.2.2), encoded by sp_O05218_O05218 or sp_P54422_P54422.
- L-Glutamate + 3-Aminopropiononitrile ⇌ H2O + gamma-Glutamyl-3-aminopropiononitrile in the cytosol. gamma-Glutamyl-beta-aminopropiononitrile amidohydrolase (EC 2.3.2.2), encoded by sp_O05218_O05218 or sp_P54422_P54422.
- Leukotriene C4 + Amino acid ⇌ LTD4 + 5-L-Glutamyl amino acid in the cytosol. (5-Glutamyl)-peptide:amino-acid 5-glutamyltransferase (EC 2.3.2.2), encoded by sp_O05218_O05218 or sp_P54422_P54422.
- H+ + (5-L-Glutamyl)-peptide + Amino acid ⇌ Peptide + 5-L-Glutamyl amino acid in the cytosol. (5-L-glutamyl)-peptide:amino-acid 5-glutamyltransferase (EC 2.3.2.2), encoded by sp_O05218_O05218 or sp_P54422_P54422.
- H+ + Taurine + (5-L-Glutamyl)-peptide ⇌ 5-Glutamyl-taurine + Peptide in the cytosol. (5-L-glutamyl)-peptide:taurine 5-glutamyltransferase (EC 2.3.2.2), encoded by sp_O05218_O05218 or sp_P54422_P54422.
- H+ + (5-L-Glutamyl)-peptide + Se-Methylselenocysteine ⇌ Peptide + 5-L-Glutamyl-Se-methylselenocysteine in the cytosol. (5-L-glutamyl)-peptide:Se-Methylselenocysteine 5-glutamyltransferase (EC 2.3.2.2), encoded by sp_O05218_O05218 or sp_P54422_P54422.
- GSH + L-Amino acid ⇌ Cys-Gly + (5-L-Glutamyl)-L-amino acid in the cytosol. glutathione:L-amino-acid 5-glutamyltransferase (EC 2.3.2.2), encoded by sp_O05218_O05218 or sp_P54422_P54422.
- H2O + R-S-Glutathione → L-Glutamate + R-S-Alanylglycine in the cytosol. gamma-glutamyltranspeptidase family protein (EC 2.3.2.2), encoded by sp_O05218_O05218 or sp_P54422_P54422.
- H2O + H+ + R-S-Glutathione → L-Glutamate + R-S-Cysteinylglycine in the cytosol. (5-Glutamyl)-peptide:amino-acid 5-glutamyltransferase (EC 2.3.2.2), encoded by sp_O05218_O05218 or sp_P54422_P54422.